One subsystem of Lreu_LR4 (Lactobacillus_reuteri_MM41A_GEM), a genome-scale metabolic model of Limosilactobacillus reuteri: 15 reactions and 52 genes.
The model file names no subsystems; reactions are grouped by the subsystem or pathway that their identifiers have in BiGG, VMH, KEGG or MetaCyc, so a group may be only a fragment of its pathway.

1. Enolase, EC 4.2.1.11
   D-Glycerate 2-phosphate ⇌ H2O + Phosphoenolpyruvate  (cytosol)
   Genes: DKZ21_04875 or lp_1920_missing

2. Pyruvate kinase, EC 2.7.1.40
   ADP + H+ + Phosphoenolpyruvate → ATP + Pyruvate  (cytosol)
   Genes: b1854_missing or DKZ21_09275

3. L-lactate dehydrogenase, EC 1.1.1.27
   L-Lactate + Nicotinamide adenine dinucleotide ⇌ H+ + Nicotinamide adenine dinucleotide - reduced + Pyruvate  (cytosol)
   Genes: ((LLMG_RS07210_missing or LLMG_RS02010_missing or DKZ21_06815) or (DKZ21_07540 or DKZ21_06815)) or (DKZ21_07810 or DKZ21_06000 or DKZ21_06820 or DKZ21_03260 or DKZ21_09575 or DKZ21_06815 or (DKZ21_04990 and DKZ21_04985 and DKZ21_04980))

4. Pyruvate dehydrogenase, EC 1.2.1.-, 1.2.1.51, 1.2.4.1, 1.8.1.4, 2.3.1.12
   Coenzyme A + Nicotinamide adenine dinucleotide + Pyruvate → Acetyl-CoA + CO2 + Nicotinamide adenine dinucleotide - reduced  (cytosol)
   Genes: (DKZ21_02950 and DKZ21_02945 and DKZ21_02940 and DKZ21_02955) or (DKZ21_02955 and DKZ21_02950 and b0114_missing) Closed in the default model.

5. Glucose-1-phosphatase, EC 3.1.3.10
   D-Glucose 1-phosphate + H2O → D-Glucose + Phosphate  (cytosol)
   Genes: b3885_missing or b2293_missing or DKZ21_10635

6. Hexokinase (D-glucose:ATP), EC 2.7.1.1, 2.7.1.2
   ATP + D-Glucose → ADP + D-Glucose 6-phosphate + H+  (cytosol)
   Genes: DKZ21_01015

7. Glucose-6-phosphate phosphatase, EC 3.1.3.58, 3.1.3.9
   D-Glucose 6-phosphate + H2O → D-Glucose + Phosphate  (cytosol)
   Genes: b3826_missing or DKZ21_05365 or b2293_missing

8. Glucose-6-phosphate isomerase, EC 5.3.1.9
   D-Glucose 6-phosphate ⇌ D-Fructose 6-phosphate  (cytosol)
   Genes: DKZ21_08305

9. Phosphofructokinase, PfkB, EC 2.7.1.11
   ATP + D-Fructose 6-phosphate ⇌ ADP + D-Fructose 1,6-bisphosphate + H+  (cytosol)
   Genes: DKZ21_08220

10. Fructose-bisphosphate aldolase, EC 4.1.2.13
   D-Fructose 1,6-bisphosphate ⇌ Dihydroxyacetone phosphate + Glyceraldehyde 3-phosphate  (cytosol)
   Genes: DKZ21_09905

11. Triose-phosphate isomerase, EC 5.3.1.1
   Dihydroxyacetone phosphate ⇌ Glyceraldehyde 3-phosphate  (cytosol)
   Genes: DKZ21_09900 or DKZ21_07430 or DKZ21_04880

12. Glyceraldehyde-3-phosphate dehydrogenase, EC 1.2.1.12, 1.2.1.59
   Glyceraldehyde 3-phosphate + Nicotinamide adenine dinucleotide + Phosphate ⇌ 3-Phospho-D-glyceroyl phosphate + H+ + Nicotinamide adenine dinucleotide - reduced  (cytosol)
   Genes: LLMG_RS02785_missing or DKZ21_04890

13. Phosphoglycerate kinase, EC 2.7.2.3
   3-Phospho-D-glycerate + ATP ⇌ 3-Phospho-D-glyceroyl phosphate + ADP  (cytosol)
   Genes: DKZ21_04885

14. Fructose-bisphosphatase, EC 3.1.3.11
   D-Fructose 1,6-bisphosphate + H2O → D-Fructose 6-phosphate + Phosphate  (cytosol)
   Genes: b2930_missing or b4232_missing or b3925_missing or DKZ21_10635

15. Phosphoglycerate mutase, EC 5.4.2.1, 5.4.2.11, 5.4.2.12
   D-Glycerate 2-phosphate ⇌ 3-Phospho-D-glycerate  (cytosol)
   Genes: (((DKZ21_02820 or DKZ21_06520 or LLMG_RS07955_missing) or (DKZ21_06520 or b3612_missing)) or (DKZ21_04415 or lp_0900_missing or DKZ21_02225 or lp_1785_missing or DKZ21_02820 or lp_2785_missing or lp_2868_missing or DKZ21_06520 or DKZ21_04615)) or (DKZ21_09910 or DKZ21_10020 or DKZ21_02820 or DKZ21_06520 or DKZ21_04615 or DKZ21_04415 or DKZ21_02225)

Subsystem: Glycolysis / Gluconeogenesis